Ethylbenzene degradation in Streptomyces coelicolor (strain ATCC BAA-471 / A3(2) / M145)
Subsystem of Path2Models BMID000000140248, a genome-scale metabolic model of Streptomyces coelicolor (strain ATCC BAA-471 / A3(2) / M145). It holds 2 reactions and 6 genes.
The model assigns no subsystems; reactions are grouped by the KEGG pathway of their KEGG reaction, so a group may be only a fragment of its pathway. Arrows are two-way because the pipeline did not curate directions.

- CoA + 3-oxo-3-phenylpropionyl-CoA ⇌ acetyl-CoA(4-) + benzoyl-CoA in the intracellular. R05506 (EC 2.3.1.-, 2.3.1.16), encoded by SCO1324 or SCO6027 or SCO6701 or SCO6967 or SCO0261.
- H(+) + NADH(2-) + ethylbenzene + dioxygen ⇌ cis-1,2-dihydro-3-ethylcatechol + NAD(+) in the intracellular. R05440 (EC 1.14.12.-), encoded by SCO1923.